One subsystem of KBase model GCF_000014185.1, a genome-scale metabolic model of Rubrobacter xylanophilus DSM 9941: 10 reactions and 15 genes.
The model file names no subsystems; reactions are grouped by the subsystem or pathway that their identifiers have in BiGG, VMH, KEGG or MetaCyc, so a group may be only a fragment of its pathway.

1. succinate dehyrdogenase
   FADH2 + Ubiquinone-8 => FAD + H+ + Ubiquinol-8  (cytosol)
   Genes: RXYL_RS00060 and RXYL_RS00065

2. quinone reductase, EC 1.6.5.2, 1.6.5.3
   NADH + H+ + 2-Demethylmenaquinone 8 => NAD + 2-Demethylmenaquinol 8  (cytosol)
   Genes: RXYL_RS05590 and RXYL_RS06185 and RXYL_RS05655

3. NAD(P) transhydrogenase, EC 1.6.1.1
   NADH [cytosol] + NADP [cytosol] + 2 H+ [extracellular space] <=> NAD [cytosol] + NADPH [cytosol] + 2 H+ [cytosol]
   Genes: RXYL_RS16820 and RXYL_RS14700 and RXYL_RS14695

4. lactate oxidation, EC 1.1.2.3
   L-Lactate + Ubiquinone-8 => Pyruvate + Ubiquinol-8  (cytosol)
   Genes: RXYL_RS05355

5. formate dehydrogenase (quinone-8: 2 protons), EC 1.2.2.1
   Formate [cytosol] + 3 H+ [cytosol] + Ubiquinone-8 [cytosol] => CO2 [cytosol] + 2 H+ [extracellular space] + Ubiquinol-8 [cytosol]
   Genes: RXYL_RS13610 and RXYL_RS13600 and RXYL_RS13605

6. Nitrate reductase (Ubiquinol-8), EC 1.7.99.4
   2 H+ [cytosol] + Nitrate [cytosol] + Ubiquinol-8 [cytosol] => H2O [cytosol] + 2 H+ [extracellular space] + Nitrite [cytosol] + Ubiquinone-8 [cytosol]
   Genes: RXYL_RS06135 and RXYL_RS06125

7. Nitrate reductase (Menaquinol-8)
   2 H+ [cytosol] + Nitrate [cytosol] + Menaquinol 8 [cytosol] <=> H2O [cytosol] + 2 H+ [extracellular space] + Nitrite [cytosol] + Menaquinone 8 [cytosol]
   Genes: RXYL_RS06135 and RXYL_RS06125

8. NADH dehydrogenase (menaquinone-8 & 0 protons), EC 1.6.5.3
   NADH + H+ + Menaquinone 8 => NAD + Menaquinol 8  (cytosol)
   Genes: RXYL_RS05590 and RXYL_RS06185 and RXYL_RS05655

9. cytochrome oxidase bd (menaquinol-8: 2 protons)
   0.5 O2 [cytosol] + 2 H+ [cytosol] + Menaquinol 8 [cytosol] => H2O [cytosol] + 2 H+ [extracellular space] + Menaquinone 8 [cytosol]
   Genes: RXYL_RS00435

10. L-Lactate dehydrogenase (menaquinone), EC 1.1.2.3
   L-Lactate + Menaquinone 8 => Pyruvate + Menaquinol 8  (cytosol)
   Genes: RXYL_RS05355

Genes: RXYL_RS00060, RXYL_RS00065, RXYL_RS05590, RXYL_RS06185, RXYL_RS05655, RXYL_RS16820, RXYL_RS14700, RXYL_RS14695, RXYL_RS05355, RXYL_RS13610, RXYL_RS13600, RXYL_RS13605, RXYL_RS06135, RXYL_RS06125, RXYL_RS00435

Subsystem: Oxidative Phosphorylation